One subsystem of SRR9220156.asm1 (Gibbons-Lab/2021_microbiome_course_data), a genome-scale metabolic model of an organism or community that the file does not name: 32 reactions and 30 genes.
The model file names no subsystems; reactions are grouped by the subsystem or pathway that their identifiers have in BiGG, VMH, KEGG or MetaCyc, so a group may be only a fragment of its pathway.

1. Acireductone dioxygenase, EC 1.13.11.54
   1,2-Dihydroxy-5-(methylthio)pent-1-en-3-one + O2 => 4-Methylthio-2-oxobutanoate + Formate + H+  (cytosol)

2. Methionine transaminase, EC 2.6.1.5, 2.6.1.57
   4-Methylthio-2-oxobutanoate + L-Glutamate <=> 2-Oxoglutarate + H+ + L-Methionine  (cytosol)
   Genes: k141_195_27 or k141_68_19

3. Methionine adenosyltransferase, EC 2.5.1.6
   ATP + H2O + L-Methionine => S-Adenosyl-L-methionine + Phosphate + Diphosphate  (cytosol)
   Genes: k141_20_15 or k141_88_21 or (k141_189_53 and k141_88_21)

4. Cytosine 5 methyltransferase, EC 2.1.1.37
   S-Adenosyl-L-methionine + Cytosine <=> 5-Methylcytosine + S-Adenosyl-L-homocysteine + H+  (cytosol)
   Genes: k141_60_64

5. S-adenosylhomocysteine nucleosidase, EC 3.2.2.9
   S-Adenosyl-L-homocysteine + H2O => Adenine + S-Ribosyl-L-homocysteine  (cytosol)
   Genes: k141_30_26 or k141_30_27

6. S-ribosylhomocysteine cleavage enzyme, EC 4.4.1.21
   S-Ribosyl-L-homocysteine => 4,5-dihydroxy-2,3-pentanedione + L-Homocysteine  (cytosol)
   Genes: k141_251_31

7. Autoinducer-2 kinase
   ATP + 4,5-dihydroxy-2,3-pentanedione => ADP + (4S)-4-hydroxy-5-phosphonooxypentane-2,3-dione + H+  (cytosol)
   Genes: k141_216_25

8. Phospho-AI-2 isomerase
   (4S)-4-hydroxy-5-phosphonooxypentane-2,3-dione => 3-hydroxy-5-phosphonooxypentane-2,4-dione  (cytosol)
   Genes: k141_255_9

9. 3-hydroxy-2,4-pentadione 5-phosphate thiolase
   CoA + 3-hydroxy-5-phosphonooxypentane-2,4-dione => Acetyl-CoA + Dihydroxyacetone phosphate  (cytosol)
   Genes: k141_255_8

10. Homoserine O trans acetylase, EC 2.3.1.31
   Acetyl-CoA + L-Homoserine => O Acetyl L homoserine + CoA  (cytosol)
   Genes: k141_128_20 or k141_39_15

11. O acetylhomoserine  thiol  lyase, EC 2.5.1.49
   O Acetyl L homoserine + Methanethiol => Acetate + H+ + L-Methionine  (cytosol)
   Genes: k141_282_12

12. Metb1 (rev), EC 2.5.1.48
   O Acetyl L homoserine + L-Cysteine <=> Acetate + L-Cystathionine + H+  (cytosol)
   Genes: k141_110_119 or k141_9_43

13. Cystathionine g lyase, EC 4.4.1.1
   L-Cystathionine + H2O => 2-Oxobutanoate + L-Cysteine + Ammonium  (cytosol)
   Genes: k141_128_20 or k141_9_43

14. O-succinylhomoserine lyase (L-cysteine), EC 2.5.1.48
   L-Cysteine + O-Succinyl-L-homoserine => L-Cystathionine + H+ + Succinate  (cytosol)
   Genes: k141_110_119 or k141_9_43

15. Cystathionine b-lyase, EC 4.4.1.8
   L-Cystathionine + H2O => L-Homocysteine + Ammonium + Pyruvate  (cytosol)
   Genes: k141_110_119 or k141_128_20 or k141_213_75 or k141_283_60 or k141_9_43

16. Adenosylhomocysteinase, EC 3.3.1.1
   S-Adenosyl-L-homocysteine + H2O <=> Adenosine + L-Homocysteine  (cytosol)
   Genes: k141_30_26

17. Cystathionine beta synthase, EC 4.2.1.22
   L-Homocysteine + L-Serine => L-Cystathionine + H2O  (cytosol)
   Genes: k141_282_12

18. Homocysteine S-methyltransferase, EC 2.1.1.10
   S-Adenosyl-L-methionine + L-Homocysteine => S-Adenosyl-L-homocysteine + H+ + L-Methionine  (cytosol)
   Genes: k141_285_30 or k141_39_10

19. Methionine g lyase, EC 4.4.1.11
   H2O + L-Methionine => 2-Oxobutanoate + Methanethiol + Ammonium  (cytosol)
   Genes: k141_110_119 or k141_9_43

20. MS_1
   L-Homocysteine + 5 Methyltetrahydropteroyltri L glutamate C25H36N8O12 <=> Tetrahydropteroyltri L glutamate C24H34N8O12 + L-Methionine  (cytosol)
   Genes: k141_286_32

21. Homocysteine Methyltransferase, EC 2.1.1.10
   L-Homocysteine + S-Methyl-L-methionine => H+ + 2 L-Methionine  (cytosol)

22. Methionine synthase, EC 2.1.1.13
   5-Methyltetrahydrofolate + L-Homocysteine => H+ + L-Methionine + 5,6,7,8-Tetrahydrofolate  (cytosol)
   Genes: k141_123_61 or k141_39_10 or (k141_123_61 and k141_39_10)

23. 5 methyltetrahydropteroyltriglutamate homocysteine S methyltransferase, EC 2.1.1.14
   L-Homocysteine + 5 Methyltetrahydropteroyltri L glutamate C25H36N8O12 => Tetrahydropteroyltri L glutamate C24H34N8O12 + L-Methionine  (cytosol)
   Genes: k141_123_61

24. O succinylhomoserine lyase  H2S, EC 2.5.1.-, 2.5.1.48
   Hydrogen sulfide + O-Succinyl-L-homoserine <=> L-Homocysteine + Succinate + H+  (cytosol)
   Genes: k141_110_119 or k141_9_43

25. O-succinylhomoserine lyase (H2S), EC 2.5.1.-, 2.5.1.48
   Hydrogen sulfide + O-Succinyl-L-homoserine <=> H+ + L-Homocysteine + Succinate  (cytosol)
   Genes: k141_110_119 or k141_128_20 or k141_9_43

26. O acetylhomoserine  thiol  lyase, EC 2.5.1.49
   O Acetyl L homoserine + Hydrogen sulfide => Acetate + H+ + L-Homocysteine  (cytosol)
   Genes: k141_128_20 or k141_9_43

27. 4,5-dihydroxy-2,3-pentanedione cyclization (spontaneous)
   4,5-dihydroxy-2,3-pentanedione => (2R,4S)-2-methyl-2,4-dihydroxydihydrofuran-3-one  (cytosol)
   Genes: none (spontaneous)

28. (2R,4S)-2-methyl-2,3,3,4-tetrahydroxytetrahydrofuran synthesis (spontaneous)
   H2O + (2R,4S)-2-methyl-2,4-dihydroxydihydrofuran-3-one => (2R,4S)-2-methyl-2,3,3,4-tetrahydroxytetrahydrofuran  (cytosol)
   Genes: none (spontaneous)

29. Homoserine O-succinyltransferase, EC 2.3.1.46
   L-Homoserine + Succinyl-CoA => CoA + O-Succinyl-L-homoserine  (cytosol)
   Genes: k141_39_15

30. O succinylhomoserine lyase  elimination   reversible, EC 2.5.1.48, 4.2.99.9
   H2O + O-Succinyl-L-homoserine => 2-Oxobutanoate + H+ + Ammonium + Succinate  (cytosol)
   Genes: k141_110_119 or k141_9_43

31. L-methionine-S-oxide reductase, EC 1.8.4.13, 1.8.4.14
   L-Methionine Sulfoxide + Reduced thioredoxin => H2O + L-Methionine + Oxidized thioredoxin  (cytosol)
   Genes: k141_208_31 or (k141_123_16 and k141_208_31) or (k141_123_16 and k141_210_53) or (k141_123_16 and k141_72_138) or (k141_208_31 and k141_238_16) or (k141_208_31 and k141_286_63) or (k141_210_53 and k141_286_63) or (k141_238_16 and k141_72_138) or (k141_286_63 and k141_72_138)

32. L-methionine-R-sulfoxide reductase, EC 1.8.4.14
   L-methionine-R-sulfoxide + Reduced thioredoxin => H2O + L-Methionine + Oxidized thioredoxin  (cytosol)
   Genes: k141_123_16 or k141_208_31 or k141_286_63 or k141_72_86 or (k141_123_16 and k141_208_31) or (k141_123_16 and k141_72_138) or (k141_123_16 and k141_72_86) or (k141_208_31 and k141_238_16) or (k141_208_31 and k141_286_63) or (k141_238_16 and k141_72_138) or (k141_286_63 and k141_72_138) or (k141_286_63 and k141_72_86)

Genes: k141_30_26, k141_30_27, k141_282_12, k141_128_20, k141_9_43, k141_216_25, k141_195_27, k141_68_19, k141_110_119, k141_213_75, k141_283_60, k141_60_64, k141_285_30, k141_39_10, k141_39_15, k141_20_15, k141_88_21, k141_189_53, k141_123_61, k141_208_31, k141_123_16, k141_210_53, k141_72_138, k141_238_16, k141_286_63, k141_72_86, k141_286_32, k141_255_9, k141_255_8, k141_251_31

Subsystem: Methionine Metabolism